Biosynthesis of secondary metabolites - Geobacter sp. FeAm09 (part 2 of 2)
KEGG pathway gef01110
Organism: Geobacter sp. FeAm09 (Prokaryotes > Bacteria > Thermodesulfobacteriota > Geobacter)
The steps and any description are KEGG's general ones. This genome's genes are matched to them by orthology.

Further reactions
S-Farnesyl protein <=> Protein C-terminal S-farnesyl-L-cysteine. S-Farnesyl protein + H2O <=> Protein C-terminal S-farnesyl-L-cysteine + Peptide (R09845, EC 3.4.24.84). Catalysed by STE24 endopeptidase: FO488_00720.
Acyl-carrier protein + Malonyl-CoA <=> Malonyl-[acyl-carrier protein]. Malonyl-CoA + Acyl-carrier protein <=> CoA + Malonyl-[acyl-carrier protein] (R01626, EC 2.3.1.39). Catalysed by [acyl-carrier-protein] S-malonyltransferase: fabD (FO488_09185).
Acetyl-CoA <=> Malonyl-CoA. ATP + Acetyl-CoA + HCO3- <=> ADP + Orthophosphate + Malonyl-CoA (R00742, EC 6.4.1.2). Catalysed by acetyl-CoA carboxylase, biotin carboxylase subunit: accC (FO488_11045); acetyl-CoA carboxylase carboxyl transferase subunit alpha: FO488_05140; acetyl-CoA carboxylase carboxyl transferase subunit beta: FO488_06335; acetyl-CoA carboxylase biotin carboxyl carrier protein: accB (FO488_11050).
Malonyl-CoA <=> Dodecanoyl-[acyl-carrier protein]. Malonyl-CoA + Acetyl-CoA <=> Dodecanoyl-[acyl-carrier protein] (R11671). Catalysed by 3-oxoacyl-[acyl-carrier protein] reductase: fabG (FO488_09175), FO488_09780; enoyl-[acyl-carrier protein] reductase I: FO488_14590; [acyl-carrier-protein] S-malonyltransferase: fabD.
L-Aspartate <=> Oxaloacetate. L-Aspartate + 2-Oxoglutarate <=> Oxaloacetate + L-Glutamate (R00355, EC 2.6.1.1). Catalysed by aspartate aminotransferase: FO488_07595.
Pyruvate <=> Phosphoenolpyruvate. ATP + Pyruvate <=> ADP + Phosphoenolpyruvate (R00200, EC 2.7.1.40). Catalysed by pyruvate kinase: pyk (FO488_10980).
Pyruvate <=> Acetyl-CoA. Pyruvate + CoA + NAD+ <=> Acetyl-CoA + CO2 + NADH + H+ (R00209, EC 1.2.1.104). Catalysed by pyruvate dehydrogenase E1 component subunit alpha: pdhA (FO488_15185); pyruvate dehydrogenase E1 component subunit beta: FO488_15180; dihydrolipoyl dehydrogenase: lpdA; pyruvate dehydrogenase E2 component (dihydrolipoyllysine-residue acetyltransferase): FO488_15175.
Pyruvate <=> Acetyl-CoA. 2 Reduced ferredoxin + Acetyl-CoA + CO2 + 2 H+ <=> 2 Oxidized ferredoxin + Pyruvate + CoA (R01196, EC 1.2.7.11). Catalysed by 2-oxoglutarate/2-oxoacid ferredoxin oxidoreductase subunit alpha: FO488_10135, vorB (FO488_10855); 2-oxoglutarate/2-oxoacid ferredoxin oxidoreductase subunit beta: FO488_10130, FO488_10860.
Oxaloacetate <=> Phosphoenolpyruvate. GTP + Oxaloacetate <=> GDP + Phosphoenolpyruvate + CO2 (R00431, EC 4.1.1.32). Catalysed by phosphoenolpyruvate carboxykinase (GTP): FO488_17655.
Oxaloacetate <=> Phosphoenolpyruvate. ITP + Oxaloacetate <=> IDP + Phosphoenolpyruvate + CO2 (R00726, EC 4.1.1.32). Catalysed by phosphoenolpyruvate carboxykinase (GTP): FO488_17655.
4-Coumarate <=> 4-Hydroxystyrene. 4-Coumarate <=> 4-Hydroxystyrene + CO2 (R02952, EC 4.1.1.102). Catalysed by flavin prenyltransferase: FO488_18960.
Sinapyl alcohol <=> Syringyl lignin (R03919, EC 1.11.1.21). Catalysed by catalase-peroxidase: katG (FO488_16830).
L-Tyrosine <=> 3-(4-Hydroxyphenyl)pyruvate. L-Tyrosine + 2-Oxoglutarate <=> 3-(4-Hydroxyphenyl)pyruvate + L-Glutamate (R00734, EC 2.6.1.1, 2.6.1.9). Catalysed by histidinol-phosphate aminotransferase: hisC; aspartate aminotransferase: FO488_07595.
Coniferyl alcohol <=> Guaiacyl lignin (R02596, EC 1.11.1.21). Catalysed by catalase-peroxidase: katG.
4-Coumaryl alcohol <=> p-Hydroxyphenyl lignin (R04007, EC 1.11.1.21). Catalysed by catalase-peroxidase: katG.
Dimethylallyl diphosphate <=> tRNA containing 6-isopentenyladenosine. Dimethylallyl diphosphate + tRNA adenine <=> Diphosphate + tRNA containing 6-isopentenyladenosine (R01122, EC 2.5.1.75). Catalysed by tRNA dimethylallyltransferase: miaA (FO488_01405), miaA (FO488_02405).
Dimethylallyl diphosphate <=> 1-Hydroxy-2-methyl-2-butenyl 4-diphosphate. Dimethylallyl diphosphate + 2 Oxidized ferredoxin + H2O <=> 1-Hydroxy-2-methyl-2-butenyl 4-diphosphate + 2 Reduced ferredoxin + 2 H+ (R08210, EC 1.17.7.4). Catalysed by 4-hydroxy-3-methylbut-2-en-1-yl diphosphate reductase: ispH.
Chorismate <=> 3-[(1-Carboxyvinyl)oxy]benzoate. Chorismate <=> 3-[(1-Carboxyvinyl)oxy]benzoate + H2O (R10666, EC 4.2.1.151). Catalysed by chorismate dehydratase: FO488_11030.
3-[(1-Carboxyvinyl)oxy]benzoate <=> 6-Amino-6-deoxyfutalosine. S-Adenosyl-L-methionine + 3-[(1-Carboxyvinyl)oxy]benzoate + H2O <=> 6-Amino-6-deoxyfutalosine + L-Methionine + HCO3- (R10667, EC 2.5.1.120). Catalysed by aminodeoxyfutalosine synthase: mqnE (FO488_00965).
Dehypoxanthine futalosine <=> Cyclic dehypoxanthine futalosine. Dehypoxanthine futalosine + S-Adenosyl-L-methionine <=> Cyclic dehypoxanthine futalosine + 5'-Deoxyadenosine + L-Methionine (R08588, EC 1.21.98.1). Catalysed by cyclic dehypoxanthinyl futalosine synthase: mqnC (FO488_18260).
Cyclic dehypoxanthine futalosine <=> 1,4-Dihydroxy-6-naphthoate. Cyclic dehypoxanthine futalosine <=> 1,4-Dihydroxy-6-naphthoate + Glycerone (R08589, EC 4.1.99.29). Catalysed by 5,8-dihydroxy-2-naphthoate synthase: FO488_01550.
Menaquinone <=> Menaquinol. Menaquinone + H+ + NADH <=> Menaquinol + NAD+ (R02964, EC 1.6.5.2). Catalysed by NAD(P)H dehydrogenase (quinone): wrbA (FO488_05865); NAD(P)H dehydrogenase (quinone): FO488_05040.
6-Amino-6-deoxyfutalosine <=> Futalosine. 6-Amino-6-deoxyfutalosine + H2O <=> Futalosine + Ammonia (R10695, EC 3.5.4.40). Catalysed by aminodeoxyfutalosine deaminase: FO488_02120.
Futalosine <=> Dehypoxanthine futalosine. Futalosine + H2O <=> Dehypoxanthine futalosine + Hypoxanthine (R08587, EC 3.2.2.26). Catalysed by futalosine hydrolase: mqnB (FO488_01470).
Phylloquinol <=> Phylloquinone. Phylloquinone + NADH + H+ <=> Phylloquinol + NAD+ (R03816, EC 1.6.5.2). Catalysed by NAD(P)H dehydrogenase (quinone): wrbA; NAD(P)H dehydrogenase (quinone): FO488_05040.
2-Oxoglutarate <=> Succinyl-CoA. 2 Reduced ferredoxin + Succinyl-CoA + CO2 + 2 H+ <=> 2 Oxidized ferredoxin + 2-Oxoglutarate + CoA (R01197, EC 1.2.7.11, 1.2.7.3). Catalysed by 2-oxoglutarate/2-oxoacid ferredoxin oxidoreductase subunit alpha: FO488_10135, vorB; 2-oxoglutarate/2-oxoacid ferredoxin oxidoreductase subunit beta: FO488_10130, FO488_10860; 2-oxoglutarate ferredoxin oxidoreductase subunit delta: FO488_10140, FO488_10850; 2-oxoglutarate ferredoxin oxidoreductase subunit gamma: FO488_10125, FO488_10865.
2-Oxoglutarate <=> Succinyl-CoA. 2-Oxoglutarate + CoA + NAD+ <=> Succinyl-CoA + CO2 + NADH + H+ (R08549, EC 1.2.1.105). Catalysed by 2-oxoglutarate dehydrogenase E1 component: FO488_07400; dihydrolipoyl dehydrogenase: lpdA; 2-oxoglutarate dehydrogenase E2 component (dihydrolipoamide succinyltransferase): odhB (FO488_10995).
L-Glutamate <=> 2-Oxoglutarate. 2 L-Glutamate + NADP+ <=> L-Glutamine + 2-Oxoglutarate + NADPH + H+ (R00114, EC 1.4.1.13). Catalysed by glutamate synthase (NADPH) small chain: gltA (FO488_14695), FO488_16425.
L-Glutamate <=> L-Glutamyl 5-phosphate. ATP + L-Glutamate <=> ADP + L-Glutamyl 5-phosphate (R00239, EC 2.7.2.11). Catalysed by glutamate 5-kinase: proB (FO488_03820).
L-Glutamate <=> N-Acetyl-L-glutamate. Acetyl-CoA + L-Glutamate <=> CoA + N-Acetyl-L-glutamate (R00259, EC 2.3.1.1). Catalysed by amino-acid N-acetyltransferase: FO488_14270; glutamate N-acetyltransferase / amino-acid N-acetyltransferase: argJ (FO488_07215).
N-Acetyl-L-glutamate <=> N-Acetyl-L-glutamate 5-phosphate. ATP + N-Acetyl-L-glutamate <=> ADP + N-Acetyl-L-glutamate 5-phosphate (R02649, EC 2.7.2.8). Catalysed by acetylglutamate kinase: argB (FO488_15650).
Uroporphyrinogen I <=> Coproporphyrinogen I. Uroporphyrinogen I <=> Coproporphyrinogen I + 4 CO2 (R04972, EC 4.1.1.37). Catalysed by uroporphyrinogen decarboxylase: FO488_15745.
Coproporphyrinogen III <=> Coproporphyrin III. Coproporphyrinogen III + 3 Oxygen <=> Coproporphyrin III + 3 Hydrogen peroxide (R04178, EC 1.3.3.15). Catalysed by protoporphyrinogen/coproporphyrinogen III oxidase: hemG.
Heme <=> Heme O. Heme + H2O + trans,trans-Farnesyl diphosphate <=> Heme O + Diphosphate (R07411, EC 2.5.1.141). Catalysed by heme o synthase: FO488_14765.
3-Phospho-D-glycerate <=> 3-Phospho-D-glyceroyl phosphate. ATP + 3-Phospho-D-glycerate <=> ADP + 3-Phospho-D-glyceroyl phosphate (R01512, EC 2.7.2.3). Catalysed by phosphoglycerate kinase: FO488_10900.
3-Phospho-D-glycerate <=> 3-Phosphonooxypyruvate. 3-Phospho-D-glycerate + NAD+ <=> 3-Phosphonooxypyruvate + NADH + H+ (R01513, EC 1.1.1.95). Catalysed by D-3-phosphoglycerate dehydrogenase / 2-oxoglutarate reductase: FO488_10805.
L-Serine <=> Pyruvate. L-Serine <=> Pyruvate + Ammonia (R00220, EC 4.3.1.19). Catalysed by threonine dehydratase: FO488_17355.
L-Cystathionine <=> L-Homocysteine. L-Cystathionine + H2O <=> L-Homocysteine + Ammonia + Pyruvate (R01286, EC 4.4.1.13). Catalysed by cysteine-S-conjugate beta-lyase: FO488_13730, FO488_13735; cysteine-S-conjugate beta-lyase: FO488_11930.
L-Homocysteine <=> L-Methionine. 5-Methyltetrahydrofolate + L-Homocysteine <=> Tetrahydrofolate + L-Methionine (R00946, EC 2.1.1.13). Catalysed by 5-methyltetrahydrofolate--homocysteine methyltransferase: metH (FO488_04345); methionine synthase / methylenetetrahydrofolate reductase (NADH): FO488_00090.
2-(2'-Methylthio)ethylmalic acid <=> 3-(2'-Methylthio)ethylmalic acid (R08620, EC 4.2.1.170). Catalysed by 3-isopropylmalate/(R)-2-methylmalate dehydratase large subunit: FO488_15700.
2-Oxo-5-methylthiopentanoic acid <=> Homomethionine. 2-Oxo-5-methylthiopentanoic acid + L-Amino acid <=> Homomethionine + 2-Oxo acid (R08622, EC 2.6.1.-). Catalysed by branched-chain amino acid aminotransferase: FO488_10400.
D-Glycerate <=> 2-Phospho-D-glycerate. D-Glycerate + ATP <=> 2-Phospho-D-glycerate + ADP (R08572, EC 2.7.1.165). Catalysed by glycerate 2-kinase: FO488_06015.
2-Phospho-D-glycerate <=> Phosphoenolpyruvate. 2-Phospho-D-glycerate <=> Phosphoenolpyruvate + H2O (R00658, EC 4.2.1.11). Catalysed by enolase 1/2/3: FO488_08430.
Ammonia <=> L-Glutamine. L-Glutamine + H2O <=> L-Glutamate + Ammonia (R00256, EC 3.5.1.2, 6.3.5.5). Catalysed by carbamoyl-phosphate synthase large subunit: carB; carbamoyl-phosphate synthase small subunit: carA; phosphoribosylformylglycinamidine synthase subunit PurQ / glutaminase: FO488_10595.
L-Proline <=> (S)-1-Pyrroline-5-carboxylate. L-Proline + NAD+ <=> (S)-1-Pyrroline-5-carboxylate + NADH + H+ (R01248, EC 1.5.1.2). Catalysed by pyrroline-5-carboxylate reductase: proC (FO488_14480).
L-Proline <=> (S)-1-Pyrroline-5-carboxylate. L-Proline + NADP+ <=> (S)-1-Pyrroline-5-carboxylate + NADPH + H+ (R01251, EC 1.5.1.2). Catalysed by pyrroline-5-carboxylate reductase: proC.
L-Proline <=> (S)-1-Pyrroline-5-carboxylate. L-Proline + Quinone <=> (S)-1-Pyrroline-5-carboxylate + Hydroquinone (R01253, EC 1.5.5.2). Catalysed by RHH-type transcriptional regulator, proline utilization regulon repressor / proline dehydrogenase / delta 1-pyrroline-5-carboxylate dehydrogenase: pruA (FO488_17000).
Phosphatidate <=> CDP-diacylglycerol. CDP-diacylglycerol + H2O <=> CMP + Phosphatidate (R01797, EC 3.6.1.26). Catalysed by CDP-diacylglycerol pyrophosphatase: FO488_15315.
CDP-diacylglycerol <=> Phosphatidylserine. CDP-diacylglycerol + L-Serine <=> CMP + Phosphatidylserine (R01800, EC 2.7.8.8). Catalysed by CDP-diacylglycerol---serine O-phosphatidyltransferase: pssA (FO488_07980).
Phosphatidylserine <=> Phosphatidylethanolamine. Phosphatidylserine <=> Phosphatidylethanolamine + CO2 (R02055, EC 4.1.1.65). Catalysed by phosphatidylserine decarboxylase: FO488_07975.
Phosphatidate <=> CDP-diacylglycerol. CTP + Phosphatidate <=> Diphosphate + CDP-diacylglycerol (R01799, EC 2.7.7.41). Catalysed by phosphatidate cytidylyltransferase: FO488_13550.
Phosphatidate <=> 1-Acyl-sn-glycerol 3-phosphate. Phosphatidate + CoA <=> 1-Acyl-sn-glycerol 3-phosphate + Acyl-CoA (R02241, EC 2.3.1.51). Catalysed by 1-acyl-sn-glycerol-3-phosphate acyltransferase: FO488_15365, FO488_17860.
1,2-Diacyl-sn-glycerol <=> Phosphatidate. ATP + 1,2-Diacyl-sn-glycerol <=> ADP + Phosphatidate (R02240, EC 2.7.1.107). Catalysed by diacylglycerol kinase (ATP): FO488_04310.
ADP <=> ATP. ATP + NDP <=> ADP + Nucleoside triphosphate (R00331, EC 2.7.4.6). Catalysed by nucleoside-diphosphate kinase: FO488_01400.
L-Glutamate 5-semialdehyde <=> L-Glutamyl 5-phosphate. L-Glutamate 5-semialdehyde + Orthophosphate + NADP+ <=> L-Glutamyl 5-phosphate + NADPH + H+ (R03313, EC 1.2.1.41). Catalysed by glutamate-5-semialdehyde dehydrogenase: FO488_17090.
N-Acetyl-L-glutamate 5-semialdehyde <=> N-Acetyl-L-glutamate 5-phosphate. N-Acetyl-L-glutamate 5-semialdehyde + Orthophosphate + NADP+ <=> N-Acetyl-L-glutamate 5-phosphate + NADPH + H+ (R03443, EC 1.2.1.38). Catalysed by N-acetyl-gamma-glutamyl-phosphate reductase: FO488_16375.
sn-Glycerol 3-phosphate <=> Glycerone phosphate. sn-Glycerol 3-phosphate + NAD+ <=> Glycerone phosphate + NADH + H+ (R00842, EC 1.1.1.94). Catalysed by glycerol-3-phosphate dehydrogenase (NAD(P)+): FO488_00975.
sn-Glycerol 3-phosphate <=> Glycerone phosphate. sn-Glycerol 3-phosphate + NADP+ <=> Glycerone phosphate + NADPH + H+ (R00844, EC 1.1.1.94). Catalysed by glycerol-3-phosphate dehydrogenase (NAD(P)+): FO488_00975.
sn-Glycerol 3-phosphate <=> 1-Acyl-sn-glycerol 3-phosphate. Acyl phosphate + sn-Glycerol 3-phosphate <=> 1-Acyl-sn-glycerol 3-phosphate + Orthophosphate (R12241, EC 2.3.1.275). Catalysed by acyl phosphate:glycerol-3-phosphate acyltransferase: FO488_14245.
D-Ribulose 5-phosphate <=> D-Xylulose 5-phosphate (R01529, EC 5.1.3.1). Catalysed by ribulose-phosphate 3-epimerase: FO488_01385.
2-Polyprenyl-6-methoxy-1,4-benzoquinone <=> 2-Polyprenyl-3-methyl-6-methoxy-1,4-benzoquinone. 2-Polyprenyl-6-methoxy-1,4-benzoquinone + S-Adenosyl-L-methionine <=> 2-Polyprenyl-3-methyl-6-methoxy-1,4-benzoquinone + S-Adenosyl-L-homocysteine (R08774). Catalysed by demethylmenaquinone methyltransferase / 2-methoxy-6-polyprenyl-1,4-benzoquinol methylase: ubiE.
D-Fructose 6-phosphate <=> D-Fructose 1,6-bisphosphate. ATP + D-Fructose 6-phosphate <=> ADP + D-Fructose 1,6-bisphosphate (R00756, EC 2.7.1.11). Catalysed by 6-phosphofructokinase 1: pfkA (FO488_07895); ATP-dependent phosphofructokinase / diphosphate-dependent phosphofructokinase: FO488_06375, FO488_07450.
D-Fructose 1,6-bisphosphate <=> Glycerone phosphate + D-Glyceraldehyde 3-phosphate (R01068, EC 4.1.2.13). Catalysed by fructose-bisphosphate aldolase, class II: FO488_02090.
D-Glyceraldehyde 3-phosphate <=> Glycerone phosphate (R01015, EC 5.3.1.1). Catalysed by triosephosphate isomerase (TIM): FO488_10905.
D-Glyceraldehyde 3-phosphate <=> 3-Phospho-D-glyceroyl phosphate. D-Glyceraldehyde 3-phosphate + Orthophosphate + NAD+ <=> 3-Phospho-D-glyceroyl phosphate + NADH + H+ (R01061, EC 1.2.1.12). Catalysed by glyceraldehyde 3-phosphate dehydrogenase (phosphorylating): FO488_09065, gap (FO488_10895).
D-Glyceraldehyde 3-phosphate + D-Fructose 6-phosphate <=> D-Erythrose 4-phosphate + D-Xylulose 5-phosphate. D-Fructose 6-phosphate + D-Glyceraldehyde 3-phosphate <=> D-Erythrose 4-phosphate + D-Xylulose 5-phosphate (R01067, EC 2.2.1.1). Catalysed by transketolase: tkt (FO488_14055).
D-Glyceraldehyde 3-phosphate + Sedoheptulose 7-phosphate <=> D-Xylulose 5-phosphate + D-Ribose 5-phosphate. Sedoheptulose 7-phosphate + D-Glyceraldehyde 3-phosphate <=> D-Ribose 5-phosphate + D-Xylulose 5-phosphate (R01641, EC 2.2.1.1). Catalysed by transketolase: tkt.
D-Ribose 5-phosphate <=> 5-Phospho-alpha-D-ribose 1-diphosphate. ATP + D-Ribose 5-phosphate <=> AMP + 5-Phospho-alpha-D-ribose 1-diphosphate (R01049, EC 2.7.6.1). Catalysed by ribose-phosphate pyrophosphokinase: FO488_07510.
D-Ribose 5-phosphate <=> D-Ribulose 5-phosphate (R01056, EC 5.3.1.6). Catalysed by ribose 5-phosphate isomerase B: rpiB (FO488_09160).
D-Glyceraldehyde 3-phosphate + Sedoheptulose 7-phosphate <=> D-Erythrose 4-phosphate + D-Fructose 6-phosphate. Sedoheptulose 7-phosphate + D-Glyceraldehyde 3-phosphate <=> D-Erythrose 4-phosphate + D-Fructose 6-phosphate (R08575, EC 2.2.1.2). Catalysed by transaldolase: fsa (FO488_18925).
D-Fructose 6-phosphate <=> D-Fructose 1,6-bisphosphate. D-Fructose 1,6-bisphosphate + H2O <=> D-Fructose 6-phosphate + Orthophosphate (R00762, EC 3.1.3.11). Catalysed by fructose-1,6-bisphosphatase I: FO488_08905.
D-Fructose 6-phosphate <=> D-Fructose 1,6-bisphosphate. Diphosphate + D-Fructose 6-phosphate <=> Orthophosphate + D-Fructose 1,6-bisphosphate (R00764, EC 2.7.1.90). Catalysed by ATP-dependent phosphofructokinase / diphosphate-dependent phosphofructokinase: FO488_06375, FO488_07450.
2-Oxoadipate <=> Glutaryl-CoA. 2-Oxoadipate + CoA + NAD+ <=> Glutaryl-CoA + CO2 + NADH + H+ (R01933, EC 1.2.1.-). Catalysed by dihydrolipoyl dehydrogenase: lpdA; 2-oxoglutarate dehydrogenase E2 component (dihydrolipoamide succinyltransferase): odhB.
Glutaryl-CoA <=> Crotonoyl-CoA. Glutaryl-CoA + Electron-transferring flavoprotein <=> Crotonoyl-CoA + Reduced electron-transferring flavoprotein + CO2 (R02488, EC 1.3.8.6). Catalysed by glutaryl-CoA dehydrogenase: FO488_00260.
Indole <=> L-Tryptophan. L-Serine + Indole <=> L-Tryptophan + H2O (R00674, EC 4.2.1.20). Catalysed by tryptophan synthase alpha chain: FO488_06340; tryptophan synthase beta chain: trpB; tryptophan synthase beta chain: FO488_06125.
L-Arginine <=> Urea + L-Ornithine. L-Arginine + H2O <=> L-Ornithine + Urea (R00551, EC 3.5.3.1). Catalysed by arginase: rocF (FO488_18900).
L-Arginine <=> Agmatine. L-Arginine <=> Agmatine + CO2 (R00566, EC 4.1.1.19). Catalysed by arginine decarboxylase: speA (FO488_14075).
Agmatine <=> N-Carbamoylputrescine. Agmatine + H2O <=> N-Carbamoylputrescine + Ammonia (R01416, EC 3.5.3.12). Catalysed by agmatine deiminase: FO488_07585.
Agmatine <=> N1-[(S)-3-amino-3-carboxypropyl]agmatine. N1-[(S)-3-amino-3-carboxypropyl]agmatine + NADP+ + H2O <=> Agmatine + L-Aspartate 4-semialdehyde + NADPH + H+ (R13291, EC 1.5.1.55). Catalysed by carboxyaminopropylagmatine dehydrogenase: FO488_14080.
N1-[(S)-3-amino-3-carboxypropyl]agmatine <=> N1-(3-Aminopropyl)agmatine. N1-[(S)-3-amino-3-carboxypropyl]agmatine <=> N1-(3-Aminopropyl)agmatine + CO2 (R13284, EC 4.1.1.127). Catalysed by carboxyaminopropylagmatine decarboxylase: nspC (FO488_14085).
Prephenate <=> 3-(4-Hydroxyphenyl)pyruvate. Prephenate + NAD+ <=> 3-(4-Hydroxyphenyl)pyruvate + CO2 + NADH + H+ (R01728, EC 1.3.1.12). Catalysed by prephenate dehydrogenase: FO488_11360.
Isocitrate <=> Oxalosuccinate. Isocitrate + NADP+ <=> Oxalosuccinate + NADPH + H+ (R01899, EC 1.1.1.42). Catalysed by isocitrate dehydrogenase: FO488_10150.
Oxalosuccinate <=> 2-Oxoglutarate. Oxalosuccinate <=> 2-Oxoglutarate + CO2 (R00268, EC 1.1.1.42). Catalysed by isocitrate dehydrogenase: FO488_10150.
(S)-Malate <=> Fumarate. (S)-Malate <=> Fumarate + H2O (R01082, EC 4.2.1.2). Catalysed by fumarate hydratase, class I: FO488_03670, FO488_10285.
alpha-D-Glucose 6-phosphate <=> beta-D-Glucose 6-phosphate (R02739, EC 5.3.1.9). Catalysed by glucose-6-phosphate isomerase: FO488_08420.
alpha-D-Glucose 6-phosphate <=> beta-D-Fructose 6-phosphate (R02740, EC 5.3.1.9). Catalysed by glucose-6-phosphate isomerase: FO488_08420.
alpha-D-Glucose 6-phosphate <=> D-Fructose 6-phosphate (R13199, EC 5.3.1.9). Catalysed by glucose-6-phosphate isomerase: FO488_08420.
D-Glucose 6-phosphate <=> D-Glucose. ATP + D-Glucose <=> ADP + D-Glucose 6-phosphate (R00299, EC 2.7.1.2). Catalysed by glucokinase: FO488_06770.
D-Glucose 6-phosphate <=> D-Fructose 6-phosphate (R00771, EC 5.3.1.9). Catalysed by glucose-6-phosphate isomerase: FO488_08420.
1D-myo-Inositol 3-phosphate <=> myo-Inositol. 1D-myo-Inositol 3-phosphate + H2O <=> myo-Inositol + Orthophosphate (R01187, EC 3.1.3.25). Catalysed by myo-inositol-1(or 4)-monophosphatase: FO488_00930.
Starch <=> D-Glucose 1-phosphate. Starch + Orthophosphate <=> Amylose + D-Glucose 1-phosphate (R02111, EC 2.4.1.1). Catalysed by glycogen phosphorylase: FO488_07905; 4-alpha-glucanotransferase: malQ (FO488_08825).
Starch <=> Maltose + Dextrin. Starch <=> Dextrin + Maltose (R02112, EC 3.2.1.1). Catalysed by alpha-amylase: FO488_07665.
Maltodextrin <=> Maltose. Maltodextrin + H2O <=> Maltose (R11262, EC 3.2.1.1). Catalysed by alpha-amylase: FO488_07665.
L-Homoserine <=> O-Succinyl-L-homoserine. Succinyl-CoA + L-Homoserine <=> CoA + O-Succinyl-L-homoserine (R01777, EC 2.3.1.46). Catalysed by homoserine O-acetyltransferase/O-succinyltransferase: FO488_16770.
Succinate <=> Succinyl-CoA. ATP + Succinate + CoA <=> ADP + Orthophosphate + Succinyl-CoA (R00405, EC 6.2.1.5). Catalysed by succinyl-CoA synthetase beta subunit: sucC (FO488_05175).
Succinate <=> Fumarate. Quinone + Succinate <=> Hydroquinone + Fumarate (R02164, EC 1.3.5.1). Catalysed by succinate dehydrogenase flavoprotein subunit: FO488_09880; succinate dehydrogenase iron-sulfur subunit: FO488_09875; succinate dehydrogenase cytochrome b subunit: FO488_09885.
Succinate <=> Fumarate. Fumarate + Coenzyme M + Coenzyme B <=> Succinate + Coenzyme M 7-mercaptoheptanoylthreonine-phosphate heterodisulfide (R10660, EC 1.3.4.1). Catalysed by fumarate reductase (CoM/CoB) subunit A: FO488_11755.
Succinate <=> Fumarate. Succinate + 2 Ferricytochrome c <=> Fumarate + 2 Ferrocytochrome c (R13137, EC 1.3.2.4). Catalysed by fumarate reductase (cytochrome): FO488_03675.
L-Threonine <=> Glycine. L-Threonine <=> Glycine + Acetaldehyde (R00751, EC 4.1.2.48). Catalysed by threonine aldolase: FO488_03220, ltaE (FO488_06005).
L-Threonine <=> 2-Oxobutanoate. L-Threonine <=> 2-Oxobutanoate + Ammonia (R00996, EC 4.3.1.19). Catalysed by threonine dehydratase: FO488_17355.
dTDP-3-amino-2,3,6-trideoxy-4-keto-D-glucose <=> dTDP-3-amino-2,3,6-trideoxy-C-methyl-D-erythro-hexopyranos-4-ulose. dTDP-3-amino-2,3,6-trideoxy-4-keto-D-glucose + S-Adenosyl-L-methionine <=> dTDP-3-amino-2,3,6-trideoxy-C-methyl-D-erythro-hexopyranos-4-ulose + S-Adenosyl-L-homocysteine (R06627). Catalysed by methylation protein EvaC: FO488_00550.
Aminofructose 6-phosphate <=> Iminoerythrose 4-phosphate. Aminofructose 6-phosphate + D-Ribose 5-phosphate <=> Iminoerythrose 4-phosphate + Sedoheptulose 7-phosphate (R06590, EC 2.2.1.1). Catalysed by transketolase: tkt.
AMP <=> ADP. ATP + AMP <=> 2 ADP (R00127, EC 2.7.4.3). Catalysed by adenylate kinase: FO488_07100.
IMP <=> 1-(5'-Phosphoribosyl)-5-formamido-4-imidazolecarboxamide. IMP + H2O <=> 1-(5'-Phosphoribosyl)-5-formamido-4-imidazolecarboxamide (R01127, EC 3.5.4.10). Catalysed by phosphoribosylaminoimidazolecarboxamide formyltransferase / IMP cyclohydrolase: purH (FO488_04025).
IMP <=> Xanthosine 5'-phosphate. IMP + NAD+ + H2O <=> Xanthosine 5'-phosphate + NADH + H+ (R01130, EC 1.1.1.205). Catalysed by IMP dehydrogenase: guaB (FO488_09650).
Xanthosine 5'-phosphate <=> Xanthine. Xanthosine 5'-phosphate + Diphosphate <=> Xanthine + 5-Phospho-alpha-D-ribose 1-diphosphate (R02142, EC 2.4.2.8). Catalysed by hypoxanthine phosphoribosyltransferase: FO488_02890.
Xanthosine 5'-phosphate <=> Xanthosine. Xanthosine 5'-phosphate + H2O <=> Xanthosine + Orthophosphate (R02719, EC 3.1.3.5). Catalysed by 5'/3'-nucleotidase: surE (FO488_05980).
Xanthosine <=> Xanthine. Xanthosine + Orthophosphate <=> Xanthine + alpha-D-Ribose 1-phosphate (R02297, EC 2.4.2.1). Catalysed by purine/pyrimidine-nucleoside phosphorylase: FO488_01745.
Sulfate <=> Adenylyl sulfate. ATP + Sulfate <=> Diphosphate + Adenylyl sulfate (R00529, EC 2.7.7.4). Catalysed by sulfate adenylyltransferase subunit 1: cysN (FO488_13655); sulfate adenylyltransferase subunit 2: cysD (FO488_13650).
N-Acetylornithine <=> L-Ornithine. N-Acetylornithine + H2O <=> Acetate + L-Ornithine (R00669, EC 3.5.1.16). Catalysed by acetylornithine deacetylase: FO488_15145.
Ethanol <=> Acetaldehyde. Ethanol + NADP+ <=> Acetaldehyde + NADPH + H+ (R00746, EC 1.1.1.2). Catalysed by alcohol dehydrogenase (NADP+): FO488_17555.
5-Phosphoribosylamine <=> 5-Phospho-alpha-D-ribose 1-diphosphate. 5-Phosphoribosylamine + Diphosphate + L-Glutamate <=> L-Glutamine + 5-Phospho-alpha-D-ribose 1-diphosphate + H2O (R01072, EC 2.4.2.14). Catalysed by amidophosphoribosyltransferase: FO488_10590.
L-Leucine <=> 4-Methyl-2-oxopentanoate. L-Leucine + 2-Oxoglutarate <=> 4-Methyl-2-oxopentanoate + L-Glutamate (R01090, EC 2.6.1.42). Catalysed by branched-chain amino acid aminotransferase: FO488_10400.
beta-D-Glucose <=> beta-D-Glucose 6-phosphate. ATP + beta-D-Glucose <=> ADP + beta-D-Glucose 6-phosphate (R01600, EC 2.7.1.2). Catalysed by glucokinase: FO488_06770.
Apo-[acyl-carrier protein] <=> Acyl-carrier protein. CoA + Apo-[acyl-carrier protein] <=> Adenosine 3',5'-bisphosphate + Acyl-carrier protein (R01625, EC 2.7.8.7). Catalysed by holo-[acyl-carrier protein] synthase: FO488_07830.
alpha-D-Glucose <=> alpha-D-Glucose 6-phosphate. ATP + alpha-D-Glucose <=> ADP + alpha-D-Glucose 6-phosphate (R01786, EC 2.7.1.2). Catalysed by glucokinase: FO488_06770.
N-Acetylornithine <=> N-Acetyl-L-glutamate 5-semialdehyde. N-Acetylornithine + 2-Oxoglutarate <=> N-Acetyl-L-glutamate 5-semialdehyde + L-Glutamate (R02283, EC 2.6.1.11). Catalysed by acetylornithine/N-succinyldiaminopimelate aminotransferase: FO488_09805, FO488_15645.
(S)-3-Hydroxybutanoyl-CoA <=> Crotonoyl-CoA. (S)-3-Hydroxybutanoyl-CoA <=> Crotonoyl-CoA + H2O (R03026, EC 4.2.1.150). Catalysed by short-chain-enoyl-CoA hydratase: FO488_15255.
5'-Phosphoribosylglycinamide <=> 5'-Phosphoribosyl-N-formylglycinamide. 10-Formyltetrahydrofolate + 5'-Phosphoribosylglycinamide <=> Tetrahydrofolate + 5'-Phosphoribosyl-N-formylglycinamide (R04325, EC 2.1.2.2). Catalysed by phosphoribosylglycinamide formyltransferase 1: FO488_08605.
5'-Phosphoribosyl-N-formylglycinamide <=> 2-(Formamido)-N1-(5'-phosphoribosyl)acetamidine. ATP + 5'-Phosphoribosyl-N-formylglycinamide + L-Glutamine + H2O <=> ADP + Orthophosphate + 2-(Formamido)-N1-(5'-phosphoribosyl)acetamidine + L-Glutamate (R04463, EC 6.3.5.3). Catalysed by phosphoribosylformylglycinamidine synthase subunit PurQ / glutaminase: FO488_10595; phosphoribosylformylglycinamidine synthase subunit PurSL: FO488_10600.
2-(Formamido)-N1-(5'-phosphoribosyl)acetamidine <=> Aminoimidazole ribotide. ATP + 2-(Formamido)-N1-(5'-phosphoribosyl)acetamidine <=> ADP + Orthophosphate + Aminoimidazole ribotide (R04208, EC 6.3.3.1). Catalysed by phosphoribosylformylglycinamidine cyclo-ligase: FO488_08610.
5-Carboxyamino-1-(5-phospho-D-ribosyl)imidazole <=> 1-(5-Phospho-D-ribosyl)-5-amino-4-imidazolecarboxylate (R07405, EC 5.4.99.18). Catalysed by 5-(carboxyamino)imidazole ribonucleotide mutase: purE (FO488_04035).
1-(5-Phospho-D-ribosyl)-5-amino-4-imidazolecarboxylate <=> 1-(5'-Phosphoribosyl)-5-amino-4-(N-succinocarboxamide)-imidazole. ATP + 1-(5-Phospho-D-ribosyl)-5-amino-4-imidazolecarboxylate + L-Aspartate <=> ADP + Orthophosphate + 1-(5'-Phosphoribosyl)-5-amino-4-(N-succinocarboxamide)-imidazole (R04591, EC 6.3.2.6). Catalysed by phosphoribosylaminoimidazole-succinocarboxamide synthase: FO488_14965.
1-(5'-Phosphoribosyl)-5-amino-4-(N-succinocarboxamide)-imidazole <=> 1-(5'-Phosphoribosyl)-5-amino-4-imidazolecarboxamide. 1-(5'-Phosphoribosyl)-5-amino-4-(N-succinocarboxamide)-imidazole <=> Fumarate + 1-(5'-Phosphoribosyl)-5-amino-4-imidazolecarboxamide (R04559, EC 4.3.2.2). Catalysed by adenylosuccinate lyase: FO488_10610.
1-(5'-Phosphoribosyl)-5-amino-4-imidazolecarboxamide <=> 1-(5'-Phosphoribosyl)-5-formamido-4-imidazolecarboxamide. 10-Formyltetrahydrofolate + 1-(5'-Phosphoribosyl)-5-amino-4-imidazolecarboxamide <=> Tetrahydrofolate + 1-(5'-Phosphoribosyl)-5-formamido-4-imidazolecarboxamide (R04560, EC 2.1.2.3). Catalysed by phosphoribosylaminoimidazolecarboxamide formyltransferase / IMP cyclohydrolase: purH.
5'-Phosphoribosylglycinamide <=> 5'-Phosphoribosyl-N-formylglycinamide. Formate + ATP + 5'-Phosphoribosylglycinamide <=> ADP + Orthophosphate + 5'-Phosphoribosyl-N-formylglycinamide (R06974, EC 6.3.1.21). Catalysed by phosphoribosylglycinamide formyltransferase 2: purT (FO488_13080).
2-Octaprenyl-6-methoxy-1,4-benzoquinone <=> 2-Octaprenyl-3-methyl-6-methoxy-1,4-benzoquinone. 2-Octaprenyl-6-methoxy-1,4-benzoquinone + S-Adenosyl-L-methionine <=> 2-Octaprenyl-3-methyl-6-methoxy-1,4-benzoquinone + S-Adenosyl-L-homocysteine (R04990). Catalysed by demethylmenaquinone methyltransferase / 2-methoxy-6-polyprenyl-1,4-benzoquinol methylase: ubiE.
Diplopterol <=> Squalene. Squalene + H2O <=> Diplopterol (R07323, EC 4.2.1.129). Catalysed by squalene-hopene/tetraprenyl-beta-curcumene cyclase: shc (FO488_03610).
UDP-glucose <=> D-Glucose 1-phosphate. UTP + D-Glucose 1-phosphate <=> Diphosphate + UDP-glucose (R00289, EC 2.7.7.9). Catalysed by UTP--glucose-1-phosphate uridylyltransferase: galU (FO488_18530).
D-Fructose <=> D-Fructose 6-phosphate. ATP + D-Fructose <=> ADP + D-Fructose 6-phosphate (R00760, EC 2.7.1.4). Catalysed by fructokinase: FO488_02360.
Enzyme N6-(dihydrolipoyl)lysine + NAD+ <=> Enzyme N6-(lipoyl)lysine + NADH + H+ (R07618, EC 1.8.1.4). Catalysed by dihydrolipoyl dehydrogenase: lpdA.

Other genes on the map
FO488_16675: pyruvate, phosphate dikinase [K01006; EC 2.7.9.1]
plsX (FO488_09195): phosphate acyltransferase PlsX [K03621; EC 2.3.1.274]
FO488_07590: carbon-nitrogen hydrolase [K12251; EC 3.5.1.53]
FO488_18895: hypothetical protein [K28013; EC 4.3.1.12]

Modules complete in this genome
Lysine biosynthesis, DAP aminotransferase pathway, aspartate => lysine (M00527)
Cysteine biosynthesis, serine => cysteine (M00021)
Shikimate pathway, phosphoenolpyruvate + erythrose-4P => chorismate (M00022)
Tryptophan biosynthesis, chorismate => tryptophan (M00023)
Leucine biosynthesis, 2-oxoisovalerate => 2-oxoisocaproate (M00432)
dTDP-L-Rha biosynthesis, Glc-1P => dTDP-L-Rha (M00793)
